One subsystem of AGORA2 Helicobacter pylori UM034, a genome-scale metabolic model of Helicobacter pylori UM034, version 2.01: 10 reactions and 10 genes.
Reactions are grouped by the subsystem they have in other AGORA2 strains.

1. L-alanine dehydrogenase, EC 1.4.1.1
   L-alanine + Water + Nicotinamide adenine dinucleotide → proton + Nicotinamide adenine dinucleotide - reduced + Ammonium + Pyruvate  (cytoplasm)
   Genes: 1287064.3.713.peg

2. Alanine Racemase, EC 5.1.1.1
   L-alanine ⇌ D-alanine  (cytoplasm)
   Genes: 1287064.3.1255.peg
   Rhea 20252; KEGG R00401; MetaNetX MNXR95693

3. D-alanine--D-alanine ligase (EC 6.3.2.4)
   2 D-alanine + ATP → ADP + D-Alanyl-D-alanine + proton + hydrogenphosphate  (cytoplasm)
   MetaNetX MNXR614

4. D-Amino acid dehydrogenase, EC 1.4.99.1
   D-alanine + Flavin adenine dinucleotide oxidized + Water → Flavin adenine dinucleotide reduced + Ammonium + Pyruvate  (cytoplasm)
   Genes: H267_RS0106335
   MetaNetX MNXR82105

5. Argininosuccinate Lyase, EC 4.3.2.1
   N(omega)-(L-Arginino)succinate ⇌ L-arginine + Fumarate  (cytoplasm)
   Genes: 1287064.3.1129_25.peg
   Rhea 24023; KEGG R01086; MetaNetX MNXR95948

6. L Aspartate ammonia ligase ADP forming, irreversible
   L-aspartate + ATP + Ammonium → ADP + L-asparagine + proton + hydrogenphosphate  (cytoplasm)
   Genes: WP_024116741.1

7. L-Asparagine:hydroxylamine gamma-aspartyltransferase
   L-asparagine + proton + Hydroxylamine ⇌ L-Aspartylhydroxamate + Ammonium  (cytoplasm)
   Genes: WP_024117263.1

8. L-Asparagine Amidohydrolase / Cyanoamino Acid Metabolism / Nitrogen Metabolism Ec:3.5.1.1 Ec:3.5.1.38
   L-asparagine + Water → L-aspartate + Ammonium  (cytoplasm)
   Genes: 1287064.3.1551_15.peg
   MetaNetX MNXR81754

9. L-aspartase, EC 4.3.1.1
   L-aspartate → Fumarate + Ammonium  (cytoplasm)
   Genes: H267_RS0105870 or WP_024117164.1
   Rhea 16604; KEGG R00490; MetaNetX MNXR96099

10. Aspartate Transaminase, EC 2.6.1.1
   2-Oxoglutarate + L-aspartate ⇌ L-glutamate + Oxaloacetate  (cytoplasm)
   Genes: 1287064.3.1350.peg
   Rhea 21827; KEGG R00355; MetaNetX MNXR96079

Genes: 1287064.3.713.peg, 1287064.3.1255.peg, 1287064.3.1129_25.peg, WP_024116741.1, H267_RS0105870, WP_024117164.1, 1287064.3.1350.peg, H267_RS0106335, WP_024117263.1, 1287064.3.1551_15.peg

Subsystem: Alanine and aspartate metabolism